AGORA2 Salmonella enterica subsp enterica serovar Agona str 48 E 08: Primary amine metabolism
Organism: Salmonella enterica subsp enterica serovar Agona str 48 E 08
3 reactions and 3 genes.

1. Octopamine hydro-lyase (deaminating) (OPMNHL)
   p-Hydroxyphenylethanolamine <-> (4-hydroxyphenyl)acetaldehyde + Ammonium  (cytosol)
   Genes: WP_001530644.1 or SA48_RS27490

2. NADH:trimethylamine-N-oxide oxidoreductase, irreversible (FTMAORi)
   Flavin adenine dinucleotide oxidized + Water + trimethylamine -> Flavin adenine dinucleotide reduced + proton + Trimethylamine N-oxide  (cytosol)
   Genes: SA48_RS25560

3. NADH:trimethylamine-N-oxide oxidorductase, irreversible (NTMAORi)
   2 proton + Nicotinamide adenine dinucleotide - reduced + Trimethylamine N-oxide -> Water + Nicotinamide adenine dinucleotide + trimethylamine  (cytosol)
   Genes: SA48_RS25560

Genes: SA48_RS25560, WP_001530644.1, SA48_RS27490